iPC815 (SBRG/bigg_models_data): and Phenylalanine Metabolism
Organism: an organism or community that the file does not name
17 reactions and 16 genes.

reaction | equation | compartment | EC | gene rule | PMID
DDPA: 3-deoxy-D-arabino-heptulosonate 7-phosphate synthetase | D-Erythrose 4-phosphate + H2O + Phosphoenolpyruvate => Phosphate + 2-Dehydro-3-deoxy-D-arabino-heptonate 7-phosphate | cytosol | 2.5.1.54 | YPO3286 | -
DHQS: 3-dehydroquinate synthase | 2-Dehydro-3-deoxy-D-arabino-heptonate 7-phosphate => 3-Dehydroquinate + Phosphate | cytosol | 4.2.3.4 | YPO0152 | -
PHETA1: phenylalanine transaminase | L-Phenylalanine + 2-Oxoglutarate <=> L-Glutamate + Phenylpyruvate | cytosol | 2.6.1.1, 2.6.1.5, 2.6.1.57 | (YPO1410) or (YPO0322) or (YPO3899) | -
TYRTA: tyrosine transaminase | L-Tyrosine + 2-Oxoglutarate <=> 3-(4-Hydroxyphenyl)pyruvate + L-Glutamate | cytosol | 2.6.1.1, 2.6.1.5, 2.6.1.57 | (YPO0322) or (YPO1410) | -
SHK3Dr: shikimate dehydrogenase | 3-Dehydroshikimate + H+ + NADPH <=> NADP+ + Shikimate | cytosol | 1.1.1.25, 1.1.1.282 | (YPO0246) or (YPO1610) | -
SHKK: shikimate kinase | ATP + Shikimate => ADP + H+ + Shikimate 5-phosphate | cytosol | 2.7.1.71 | YPO3215 | -
PSCVT: 3-phosphoshikimate 1-carboxyvinyltransferase | Phosphoenolpyruvate + Shikimate 5-phosphate <=> 5-O-(1-Carboxyvinyl)-3-phosphoshikimate + Phosphate | cytosol | 2.5.1.19 | YPO1390 | -
CHORS: chorismate synthase | 5-O-(1-Carboxyvinyl)-3-phosphoshikimate => Phosphate + chorismate | cytosol | 4.2.3.5 | YPO2751 | -
ANS: anthranilate synthase | chorismate + L-Glutamine => L-Glutamate + H+ + pyruvate + Anthranilate | cytosol | 4.1.3.27 | (YPO2206) and (YPO2208) | -
ANPRT: anthranilate phosphoribosyltransferase | Anthranilate + 5-Phospho-alpha-D-ribose 1-diphosphate => Diphosphate + N-(5-Phospho-D-ribosyl)anthranilate | cytosol | 2.4.2.18 | YPO2206 | -
PRAIi: phosphoribosylanthranilate isomerase (irreversible) | N-(5-Phospho-D-ribosyl)anthranilate => 1-(2-Carboxyphenylamino)-1-deoxy-D-ribulose 5-phosphate | cytosol | 5.3.1.24 | YPO2205 | -
IGPS: indole-3-glycerol-phosphate synthase | H+ + 1-(2-Carboxyphenylamino)-1-deoxy-D-ribulose 5-phosphate => C-(3-Indolyl)-glycerol 3-phosphate + CO2 + H2O | cytosol | 4.1.1.48 | YPO2205 | -
TRPS1: tryptophan synthase (indoleglycerol phosphate) | C-(3-Indolyl)-glycerol 3-phosphate + L-Serine => H2O + L-Tryptophan + glyceraldehyde 3-phosphate | cytosol | 4.2.1.20 | (YPO2203) and (YPO2204) | -
TRPS3: tryptophan synthase (indoleglycerol phosphate) | C-(3-Indolyl)-glycerol 3-phosphate => glyceraldehyde 3-phosphate + Indole | cytosol | 4.1.2.8, 4.2.1.20 | (YPO2203) and (YPO2204) | -
TRPS2: tryptophan synthase (indole) | Indole + L-Serine => H2O + L-Tryptophan | cytosol | 4.2.1.122, 4.2.1.20 | (YPO2203) and (YPO2204) | -
CHORM: chorismate mutase | chorismate => Prephenate | cytosol | 5.4.99.5 | YPO3285 | -
PPND: prephenate dehydrogenase | NAD+ + Prephenate => CO2 + 3-(4-Hydroxyphenyl)pyruvate + NADH | cytosol | 1.3.1.12 | YPO3285 | -

Genes: YPO2206, YPO2208, YPO3285, YPO2751, YPO3286, YPO0152, YPO2205, YPO1410, YPO0322, YPO3899, YPO1390, YPO0246, YPO1610, YPO3215, YPO2203, YPO2204